Shewanella_sp_A9_bc55_testmultiplegenomes (TheMEMOLab/SalmonMicrobialGenomeAtlas_SMGA): Folate biosynthesis
Organism: an organism or community that the file does not name
14 reactions and 22 genes.
The model file names no subsystems; reactions are grouped by the subsystem or pathway that their identifiers have in BiGG, VMH, KEGG or MetaCyc, so a group may be only a fragment of its pathway.

1. GTP 8 9 hydrolase (R_rxn00302), EC 3.5.4.16
   H2O + GTP → Formamidopyrimidine nucleoside triphosphate  (cytosol)
   Genes: Shewanella_sp._A9_bc55__testmultiplegenomes.RAST.CDS.2692 or Shewanella_sp._A9_bc55__testmultiplegenomes.RAST.CDS.2915 or Shewanella_sp._A9_bc55__testmultiplegenomes.RAST.CDS.2914

2. formamidopyrimidine nucleoside triphosphate amidohydrolase (R_rxn03419), EC 3.5.4.16
   H2O + Formamidopyrimidine nucleoside triphosphate ⇌ H+ + Formate + 2,5-Diaminopyrimidine nucleoside triphosphate  (cytosol)
   Genes: Shewanella_sp._A9_bc55__testmultiplegenomes.RAST.CDS.2914 or Shewanella_sp._A9_bc55__testmultiplegenomes.RAST.CDS.2915 or Shewanella_sp._A9_bc55__testmultiplegenomes.RAST.CDS.2692

3. 2 5 Diaminopyrimidine nucleoside triphosphate mutase (R_rxn03421), EC 3.5.4.16
   2,5-Diaminopyrimidine nucleoside triphosphate ⇌ 2,5-Diamino-6-(5-triphosphoryl-3,4-trihydroxy-2-oxopentyl)- amino-4-oxopyrimidine  (cytosol)
   Genes: Shewanella_sp._A9_bc55__testmultiplegenomes.RAST.CDS.2692 or Shewanella_sp._A9_bc55__testmultiplegenomes.RAST.CDS.2914 or Shewanella_sp._A9_bc55__testmultiplegenomes.RAST.CDS.2915

4. 2 Amino 4 hydroxy 6 erythro 1 2 3 trihydroxypropyl dihydropteridine triphosphate hydrolase (R_rxn03174), EC 3.5.4.16
   2,5-Diamino-6-(5-triphosphoryl-3,4-trihydroxy-2-oxopentyl)- amino-4-oxopyrimidine → H2O + 2-Amino-4-hydroxy-6-(erythro-1,2,3-trihydroxypropyl)dihydropteridine triphosphate  (cytosol)
   Genes: Shewanella_sp._A9_bc55__testmultiplegenomes.RAST.CDS.396 or (Shewanella_sp._A9_bc55__testmultiplegenomes.RAST.CDS.2692 or Shewanella_sp._A9_bc55__testmultiplegenomes.RAST.CDS.2914 or Shewanella_sp._A9_bc55__testmultiplegenomes.RAST.CDS.2915)

5. 2 Amino 4 hydroxy 6 erythro 1 2 3 trihydroxypropyl dihydropteridine triphosphate phosphohydrolase alkaline optimum (R_rxn03167), EC 3.1.3.1
   3 H2O + 2-Amino-4-hydroxy-6-(erythro-1,2,3-trihydroxypropyl)dihydropteridine triphosphate → 3 H+ + 3 Phosphate + Dihydroneopterin  (cytosol)
   Genes: (Shewanella_sp._A9_bc55__testmultiplegenomes.RAST.CDS.2263 or Shewanella_sp._A9_bc55__testmultiplegenomes.RAST.CDS.4300 or Shewanella_sp._A9_bc55__testmultiplegenomes.RAST.CDS.3610 or Shewanella_sp._A9_bc55__testmultiplegenomes.RAST.CDS.2262 or Shewanella_sp._A9_bc55__testmultiplegenomes.RAST.CDS.4301 or Shewanella_sp._A9_bc55__testmultiplegenomes.RAST.CDS.393 or Shewanella_sp._A9_bc55__testmultiplegenomes.RAST.CDS.394) or Shewanella_sp._A9_bc55__testmultiplegenomes.RAST.CDS.1951

6. 2 amino 4 hydroxy 6 D erythro 1 2 3 trihydroxypropyl 7 8 dihydropteridine glycolaldehyde lyase (R_rxn02504), EC 4.1.2.25
   Dihydroneopterin ⇌ 6-hydroxymethyl dihydropterin + Glycolaldehyde  (cytosol)
   Genes: Shewanella_sp._A9_bc55__testmultiplegenomes.RAST.CDS.4046

7. 2 amino 4 hydroxy 6 hydroxymethyl 7 8 dihydropteridine 4 aminobenzoate 2 amino 4 hydroxydihydropteridine 6 methenyltransferase (R_rxn02200), EC 2.5.1.15
   4-Aminobenzoate + 6-hydroxymethyl dihydropterin ⇌ H2O + Dihydropteroate  (cytosol)
   Genes: Shewanella_sp._A9_bc55__testmultiplegenomes.RAST.CDS.1678 or (Shewanella_sp._A9_bc55__testmultiplegenomes.RAST.CDS.3671 or Shewanella_sp._A9_bc55__testmultiplegenomes.RAST.CDS.4047)

8. 7 8 dihydropteroate L glutamate ligase ADP forming (R_rxn01603), EC 6.3.2.12, 6.3.2.17
   ATP + L-Glutamate + Dihydropteroate → H+ + ADP + Phosphate + 7,8-Dihydrofolate  (cytosol)
   Genes: (Shewanella_sp._A9_bc55__testmultiplegenomes.RAST.CDS.1084 or Shewanella_sp._A9_bc55__testmultiplegenomes.RAST.CDS.1085) and (Shewanella_sp._A9_bc55__testmultiplegenomes.RAST.CDS.1084 or Shewanella_sp._A9_bc55__testmultiplegenomes.RAST.CDS.1085)

9. ATP 2 amino 4 hydroxy 6 hydroxymethyl 7 8 dihydropteridine 6 pyrophosphotransferase (R_rxn02503), EC 2.7.6.3
   ATP + 6-hydroxymethyl dihydropterin → H+ + AMP + 6-hydroxymethyl-dihydropterin pyrophosphate  (cytosol)
   Genes: Shewanella_sp._A9_bc55__testmultiplegenomes.RAST.CDS.4047 or Shewanella_sp._A9_bc55__testmultiplegenomes.RAST.CDS.3671

10. 2 amino 4 hydroxy 6 hydroxymethyl 7 8 dihydropteridine diphosphate 4 aminobenzoate 2 amino 4 hydroxydihydropteridine 6 methenyltransferase (R_rxn02201), EC 2.5.1.15
   4-Aminobenzoate + 6-hydroxymethyl-dihydropterin pyrophosphate → H+ + Diphosphate + Dihydropteroate  (cytosol)
   Genes: Shewanella_sp._A9_bc55__testmultiplegenomes.RAST.CDS.1678 or (Shewanella_sp._A9_bc55__testmultiplegenomes.RAST.CDS.4047 or Shewanella_sp._A9_bc55__testmultiplegenomes.RAST.CDS.3671)

11. chorismate L glutamine aminotransferase (R_rxn01257), EC 2.6.1.85
   L-Glutamine + Chorismate ⇌ L-Glutamate + 4-amino-4-deoxychorismate  (cytosol)
   Genes: Shewanella_sp._A9_bc55__testmultiplegenomes.RAST.CDS.2005 or Shewanella_sp._A9_bc55__testmultiplegenomes.RAST.CDS.637

12. 4 amino 4 deoxychorismate pyruvate lyase (R_rxn03841), EC 4.1.3.38
   4-amino-4-deoxychorismate → H+ + Pyruvate + 4-Aminobenzoate  (cytosol)
   Genes: Shewanella_sp._A9_bc55__testmultiplegenomes.RAST.CDS.401

13. 5 6 7 8 tetrahydrobiopterin NAD plus oxidoreductase (R_rxn01313), EC 1.5.1.34, 1.6.99.7
   H+ + NADH + 6,7-Dihydrobiopterin ⇌ NAD+ + Tetrahydrobiopterin  (cytosol)
   Genes: Shewanella_sp._A9_bc55__testmultiplegenomes.RAST.CDS.1763

14. 5 6 7 8 tetrahydrobiopterin NADP plus oxidoreductase (R_rxn01314), EC 1.5.1.34
   H+ + NADPH + 6,7-Dihydrobiopterin ⇌ NADP+ + Tetrahydrobiopterin  (cytosol)
   Genes: Shewanella_sp._A9_bc55__testmultiplegenomes.RAST.CDS.1763